Glutathione metabolism in Lactobacillus paracasei LC2W
Subsystem of AGORA2 Lactobacillus paracasei LC2W, a genome-scale metabolic model of Lactobacillus paracasei LC2W, version 2.01. It holds 8 reactions and 12 genes.
Reactions are grouped by the subsystem they have in other AGORA2 strains.

1. Alanyl Aminopeptidase (Cys-Gly), EC 3.4.11.1, 3.4.11.2, 3.4.11.23, 3.4.13.-, 3.4.13.18
   L-cysteinylglycine + H2O => L-cysteine + Glycine  (cytoplasm)
   Genes: LC2W_RS06150 or LC2W_RS08800 or LC2W_RS01490 or WP_012491187.1 or WP_012491757.1 or WP_003566310.1
   Rhea 28786; KEGG R00899; MetaNetX MNXR95828

2. Gamma-Glutamylcysteine Synthetase, EC 6.3.2.2
   ATP + L-cysteine + L-glutamate => ADP + gamma-L-Glutamyl-L-cysteine + H+ + phosphate  (cytoplasm)
   Genes: WP_012491491.1 or LC2W_RS06660
   Rhea 13288; KEGG R00894; MetaNetX MNXR100074

3. Glutathione Synthetase, EC 6.3.2.3
   ATP + gamma-L-Glutamyl-L-cysteine + Glycine => ADP + Reduced glutathione + H+ + phosphate  (cytoplasm)
   Rhea 13560; KEGG R00497; MetaNetX MNXR100450

4. Glutathione: 15-HPETE oxidoreductase
   15(S)-HPETE(1-) + 2 Reduced glutathione <=> Oxidized glutathione + H2O + (15S)-15-Hydroxy-5,8,11-cis-13-trans-eicosatetraenoate  (cytoplasm)
   Genes: WP_003564137.1

5. glutathione disulfide reductase, EC 1.8.1.7
   2 Reduced glutathione + NADP+ <=> Oxidized glutathione + H+ + NADPH  (cytoplasm)
   Genes: WP_014566673.1 or WP_003605781.1
   MetaNetX MNXR2826

6. Glutathione Peroxidase, EC 1.11.1.9
   2 Reduced glutathione + Hydrogen peroxide => Oxidized glutathione + 2 H2O  (cytoplasm)
   Genes: WP_003564137.1 or WP_003564137.1
   MetaNetX MNXR2828

7. Gamma-glutamyltransferase, EC 2.3.2.2
   L-cysteinylglycine + L-glutamate => Reduced glutathione + H2O  (cytoplasm)
   MetaNetX MNXR31648

8. trypanothione:hydroperoxide oxidoreductase
   N1,N8-Bis(glutathionyl)spermidine + Hydroperoxide <=> H2O + ROH + Trypanothione disulfide  (cytoplasm)
   Genes: WP_003567571.1